One subsystem of 28080.85 (emmamglass/PATHGENN), a genome-scale metabolic model of Campylobacter upsaliensis: 8 reactions and 9 genes.
The model file names no subsystems; reactions are grouped by the subsystem or pathway that their identifiers have in BiGG, VMH, KEGG or MetaCyc, so a group may be only a fragment of its pathway.
Gene identifiers with a prefix, such as cux:CUP3940_0970, appear to be sequence matches in KEGG and can belong to other species.

1. Thiamin Hydrolase, EC 3.5.99.2
   Toxopyrimidine + 4-Methyl-5--2-hydroxyethyl-thiazole → H2O + Thiamin  (cytosol)
   Genes: cux:CUP3940_0970

2. 1-Deoxy-D-Xylulose-5-Phosphate Synthase, EC 2.2.1.7
   Pyruvate + H+ + Glyceraldehyde3-phosphate → 1-deoxy-D-xylulose5-phosphate + CO2  (cytosol)
   Genes: cux:CUP3940_1095

3. Hydroxymethylpyrimidine Kinase (Phosphorylating), EC 2.7.1.49
   ATP + Toxopyrimidine ⇌ ADP + H+ + 4-Amino-5-phosphomethyl-2-methylpyrimidine  (cytosol)
   Genes: cux:CUP3940_0557

4. Hydroxymethylpyrimidine Phosphokinase, EC 2.7.4.7
   4-Amino-5-phosphomethyl-2-methylpyrimidine + ATP ⇌ ADP + 4-Amino-2-methyl-5-diphosphomethylpyrimidine  (cytosol)
   Genes: cux:CUP3940_0557

5. Tmp-Ppase, EC 2.5.1.3
   4-Methyl-5--2-phosphoethyl-thiazole + 4-Amino-2-methyl-5-diphosphomethylpyrimidine + H+ ⇌ PPi + Thiamine phosphate  (cytosol)
   Genes: cux:CUP3940_0556 or cux:CUP3940_0959

6. ATP:thiamin-phosphate phosphotransferase, EC 2.7.4.16
   Thiamine phosphate + ATP → TPP + ADP  (cytosol)
   Genes: fli:Fleli_3153 or cux:CUP3940_0090

7. Thiamin Diphosphate Phosphohydrolase, EC 3.6.1.15
   H2O + TPP ⇌ Phosphate + H+ + Thiamine phosphate  (cytosol)
   Genes: psuu:Psuf_007680

8. Rxnqt-4191.D, EC 3.1.3.-, 3.1.3.100, 3.1.3.2
   H2O + Thiamine phosphate → Thiamin + Phosphate + H+  (cytosol)
   Genes: llm:llmg_1854 or psuu:Psuf_007680

Subsystem: Thiamine metabolism